Geraniol degradation in Lactobacillus taiwanensis
Subsystem of Lactobacillus taiwanensis strain 111u (Tjmoutinho/Lactobacillus), a genome-scale metabolic model of Lactobacillus taiwanensis. It holds 3 reactions and 1 gene.
The model file names no subsystems; reactions are grouped by the subsystem or pathway that their identifiers have in BiGG, VMH, KEGG or MetaCyc, so a group may be only a fragment of its pathway.

- H2O + NAD + Geranial <=> NADH + 2 H+ + Geranic acid in the cytosol. rxn07875 (EC 1.2.1.-, 1.2.1.86), encoded by 508451_._15_._peg_._849.
- H2O + NAD + (R)-(+)-Citronellal <=> NADH + 2 H+ + Citronellate in the cytosol. rxn07876 (EC 1.2.1.-), encoded by 508451_._15_._peg_._849.
- H2O + NAD + (S)-(-)-Citronellal <=> NADH + 2 H+ + Citronellate in the cytosol. rxn07885 (EC 1.2.1.-), encoded by 508451_._15_._peg_._849.